Generic genome-scale metabolic model of Homo sapiens (QuantitativeBiology/ai-hackathon-humangem): Prostaglandin biosynthesis
Organism: Homo sapiens
67 reactions and 48 genes.

reaction | equation | compartment | EC | gene rule | PMID
MAR01305: Arachidonate:oxygen oxidoreductase | arachidonate + 2 O2 => prostaglandin G2 | endoplasmic reticulum | 1.14.99.1 | PTGS2 or PTGS1 | 4521806, 4776443
MAR01307: prostaglandin-endoperoxide synthase (prostaglandin G2) | H+ + NADPH + prostaglandin G2 => H2O + NADP+ + prostaglandin H2 | endoplasmic reticulum | 1.14.99.1 | PTGS2 or PTGS1 | 4514999
MAR01308: prostaglandin I2 synthase (prostaglandin H2) | prostaglandin H2 => prostaglandin I2 | endoplasmic reticulum | 5.3.99.4 | PTGIS | 15115769
MAR01310: prostaglandin I2 hydrolysis | H2O + prostaglandin I2 => 6-oxo-prostaglandin F1alpha | endoplasmic reticulum | - | - | 10534257
MAR01313: thromboxane A synthase (prostaglandin H2) | prostaglandin H2 => thromboxane A2 | endoplasmic reticulum | 5.3.99.5 | TBXAS1 | 7925341, 11465543
MAR01315: thromboxane A2 hydrolysis | H2O + thromboxane A2 => thromboxane B2 | endoplasmic reticulum | - | - | -
MAR01317: NAD Dependent 11-Hydroxythromboxane B2 Dehydrogenase | 11-dehydro-thromboxane B2 + H+ + NADH <=> NAD+ + thromboxane B2 | cytosol | - | - | -
MAR01318: prostaglandin I2 hydrolysis | H2O + prostaglandin I2 => 6-oxo-prostaglandin F1alpha | cytosol | - | - | -
MAR01319: 6-oxo-prostaglandin E1 reduction | 6-oxo-prostaglandin E1 + H+ + NADH <=> 6-oxo-prostaglandin F1alpha + NAD+ | cytosol | - | - | -
MAR01320: 6-oxo-prostaglandin F1alpha reduction | 6-oxo-prostaglandin F1alpha + 2 H+ + 2 NADH <=> H2O + 2 NAD+ + prostaglandin F1alpha | cytosol | - | - | -
MAR01321: scavenger receptor class F (prostaglandin A2) | H2O + prostaglandin A2 <=> prostaglandin E2 | cytosol | 4.2.1.- | SCARF2 | 10200320, 234423
MAR01324: prostaglandin B2 hydrolysis | H2O + prostaglandin B2 <=> prostaglandin E2 | cytosol | - | - | 11447235
MAR01341: prostaglandin-PGE2-glyceryl ester hydrolysis | H2O + prostaglandin-PGE2-glyceryl ester <=> glycerol + H+ + prostaglandin E2 | cytosol | 3.1.-.- | - | 11447235
MAR01342: prostaglandin-PGE2-1-glyceryl ester hydrolysis | H2O + prostaglandin-PGE2-1-glyceryl ester <=> glycerol + H+ + prostaglandin E2 | cytosol | 3.1.-.- | - | 11447235
MAR01343: prostaglandin-PGE2-3-glyceryl ester hydrolysis | H2O + prostaglandin-PGE2-3-glyceryl ester <=> glycerol + H+ + prostaglandin E2 | cytosol | 3.1.-.- | - | 11447235
MAR01347: fatty acid amide hydrolase (2-arachidonoylglycerol) | 2-arachidonoylglycerol + H2O <=> arachidonate + glycerol + H+ | cytosol | 3.5.1.99 | FAAH | 12023533, 11585048
MAR01346: fatty acylamide amidohydrolase | arachidonate + ethanolamine => anandamide + H2O | cytosol | 3.5.1.99 | FAAH | 11585048, 12023533, 12060782, 11585048
MAR01322: prostaglandin A2 to prostaglandin C2 conversion | prostaglandin A2 <=> prostaglandin C2 | cytosol | 5.3.-.- | - | 234423
MAR01323: prostaglandin-A1 Delta-isomerase (prostaglandin B2) | prostaglandin B2 <=> prostaglandin C2 | cytosol | 5.3.3.9 | - | 234423
MAR01328: 15-keto-prostaglandin F2alpha reduction | 15-keto-prostaglandin F2alpha + H+ + NADH <=> NAD+ + prostaglandin F2alpha | cytosol | - | HPGD | -
MAR01325: prostaglandin-F synthase (prostaglandin F2alpha) | NAD+ + prostaglandin F2alpha => H+ + NADH + prostaglandin H2 | cytosol | 1.1.1.188 | - | -
MAR01312: prostaglandin E synthase (prostaglandin H2) | prostaglandin H2 => prostaglandin E2 | cytosol | 5.3.99.3 | PTGES3 or PTGES2 or PTGES | 10922363
MAR01330: prostaglandin-D synthase (prostaglandin H2) | prostaglandin H2 => prostaglandin D2 | cytosol | 5.3.99.2 | PTGDS or HPGDS | -
MAR01329: aldo-keto reductase (prostaglandin D2) | H+ + NADPH + prostaglandin D2 <=> NADP+ + prostaglandin F2alpha | cytosol | 1.1.1.188 | AKR1C3 | -
MAR01326: aldo-keto reductase (prostaglandin F2alpha) | NADP+ + prostaglandin F2alpha => H+ + NADPH + prostaglandin H2 | cytosol | 1.1.1.188 | AKR1C3 | 12543809, 7948008
MAR01339: thromboxane A synthase (12(S)-HHT) | 12(S)-HHT + H+ + malonic-dialdehyde <=> prostaglandin H2 | cytosol | 5.3.99.5 | TBXAS1 | 6812567, 6440597, 11097184, 6440597
MAR01327: carbonyl reductase (NADPH) (prostaglandin F2alpha) | NADP+ + prostaglandin F2alpha => H+ + NADPH + prostaglandin E2 | cytosol | 1.1.1.184, 1.1.1.189 | DHRS4 or CBR1 or CBR3 or AKR1C3 | -
MAR01332: prostaglandin D2 dehydration (prostaglandin J2) | prostaglandin D2 => H2O + prostaglandin J2 | cytosol | - | - | 6578214, 11786541
MAR01367: prostaglandin-F synthase (GSH) | GSH + prostaglandin J2 <=> S-(PGJ2)-glutathione | cytosol | 1.1.1.188, 2.5.1.18 | MGST1 or GSTO2 or GSTP1 or MGST2 or GSTZ1 or GSTT2B or GSTM1 or GSTM5 or GSTM3 or MGST3 or PTGES or GSTO1 or HPGDS or GSTM4 or GSTA4 or GSTA3 or GSTA5 or AKR1C3 or GSTK1 or GSTM2 or GSTA1 or GSTA2 | 9755286, 9755286
MAR01373: delta-12-prostaglandin J2 to prostaglandin J2 conversion | delta-12-prostaglandin J2 <=> prostaglandin J2 | cytosol | - | - | -
MAR01375: 15-deoxy-prostaglandin J2 hydrolysis | 15-deoxy-prostaglandin J2 + H2O <=> prostaglandin J2 | cytosol | - | - | 10200320, 8521498, 11786541
MAR01334: prostaglandin D2 dehydration (15-deoxy-delta-12,14-PGD2) | prostaglandin D2 => 15-deoxy-delta-12,14-PGD2 + H2O | cytosol | - | - | 8521498, 11786541, 34620168
MAR01336: 15-dehydro-prostaglandin D2 reduction | 15-dehydro-prostaglandin D2 + H+ + NADPH <=> NADP+ + prostaglandin D2 | cytosol | - | - | -
MAR01383: 9-deoxy-delta12-PGD2 hydrolysis | 9-deoxy-delta12-PGD2 + H2O <=> 2 H+ + prostaglandin D2 | cytosol | - | - | 9755286
MAR01333: prostaglandin D2 dehydration (prostaglandin J2) | prostaglandin D2 => H2O + prostaglandin J2 | endoplasmic reticulum | - | - | 6578214, 11786541
MAR01335: prostaglandin D2 dehydration (delta-12-prostaglandin J2) | prostaglandin D2 => delta-12-prostaglandin J2 + H2O | endoplasmic reticulum | - | - | 6578214, 11786541
MAR01337: 13,14-dihydro-15-keto-PGD2 to 15-dehydro-prostaglandin D2 conversion | 13,14-dihydro-15-keto-PGD2 <=> 15-dehydro-prostaglandin D2 + 2 H+ | cytosol | - | - | -
MAR01344: 15-hydroxyprostaglandin dehydrogenase (15-oxo-prostaglandin E2-glyceryl ester) | 15-oxo-prostaglandin E2-glyceryl ester + H+ + NADPH <=> NADP+ + prostaglandin-PGE2-glyceryl ester | cytosol | 1.1.1.141 | HPGD | -
MAR01345: prostaglandin-PGB2-glyceryl ester hydrolysis | H2O + prostaglandin-PGB2-glyceryl ester <=> prostaglandin-PGE2-glyceryl ester | cytosol | - | - | 11447235
MAR01352: phosphatidate phosphatase (1-lyso-2-arachidonoyl-phosphatidate) | 1-lyso-2-arachidonoyl-phosphatidate + H2O <=> 2-arachidonoylglycerol + Pi | cytosol | 3.1.3.4 | PLPP1 or LPIN2 or PLPPR2 or PLPPR4 or PLPPR3 or LPIN3 or LPIN1 or PLPP2 or PLPP5 or PLPP3 or PLPP4 | 11641243
MAR01350: prostaglandin-endoperoxide synthase (2-arachidonoylglycerol) | 2-arachidonoylglycerol + O2 => 12-hydroperoxyeicosatetraenoate-glyceryl-ester | cytosol | 1.14.99.1 | PTGS2 or PTGS1 | 12244105
MAR01356: 8-peroxy-(5Z,9E,11Z,14Z)... to 5,9-cyclo-6,8-cycloperoxy-12... conversion | 8-peroxy-(5Z,9E,11Z,14Z)-eicosatetraenoate + ascorbate + O2 => 5,9-cyclo-6,8-cycloperoxy-12-hydroperoxy-(10E,14Z)-eicosadienoate + monodehydroascorbate | cytosol | - | - | 2123555
MAR01357: 5,9-cyclo-6,8-cycloperoxy-12... to 5,9-cyclo-6,8,12-trihydroxy... conversion | 5,9-cyclo-6,8-cycloperoxy-12-hydroperoxy-(10E,14Z)-eicosadienoate + 2 ascorbate => 5,9-cyclo-6,8,12-trihydroxy-(10E,14Z)-eicosadienoic acid + 2 dehydroascorbic acid + H2O | cytosol | - | - | 2123555
MAR01359: 9-peroxy-(5Z,7E,11Z,14Z)... to 9,11-cycloperoxy-5-hydroperoxy... conversion | 9-peroxy-(5Z,7E,11Z,14Z)-eicosatetraenoate + ascorbate + O2 => 9,11-cycloperoxy-5-hydroperoxy-(6E,14Z)-eicosadienoate + monodehydroascorbate | cytosol | - | - | 2123555
MAR01360: 9,11-cycloperoxy-5-hydroperoxy... to 5,9,11-trihydroxyprosta... conversion | 9,11-cycloperoxy-5-hydroperoxy-(6E,14Z)-eicosadienoate + 2 ascorbate => 5,9,11-trihydroxyprosta-(6E,14Z)-dien-1-oate + 2 dehydroascorbic acid + H2O | cytosol | - | - | 2123555
MAR01362: 11-peroxy-(5Z,8Z,12E,14Z)... to 9,11-cycloperoxy-15... conversion | 11-peroxy-(5Z,8Z,12E,14Z)-eicosatetraenoate + ascorbate + O2 => 9,11-cycloperoxy-15-hydroperoxy-(5Z,13E)-eicosadienoate + monodehydroascorbate | cytosol | - | - | 2123555
MAR01363: 9,11,15-trihydroxyprosta-(5Z,13E)-dien-1-oate hydrolysis | 9,11,15-trihydroxyprosta-(5Z,13E)-dien-1-oate + H2O <=> 9,11-cycloperoxy-15-hydroperoxy-(5Z,13E)-eicosadienoate + 4 H+ | cytosol | - | - | 2123555
MAR01365: 12-peroxy-(5Z,8Z,10E,14Z)... to 11,15-cyclo-12,14-cycloperoxy... conversion | 12-peroxy-(5Z,8Z,10E,14Z)-eicosatetraenoate + ascorbate + O2 => 11,15-cyclo-12,14-cycloperoxy-8-hydroperoxy-(5Z,9E)-eicosadienoate + monodehydroascorbate | cytosol | - | - | 2123555
MAR01366: 11,15-cyclo-12,14-cycloperoxy... to 11,15-cyclo-8,12,14-trihydroxy... conversion | 11,15-cyclo-12,14-cycloperoxy-8-hydroperoxy-(5Z,9E)-eicosadienoate + 4 H+ <=> 11,15-cyclo-8,12,14-trihydroxy-(5Z,9E)-eicosadienoic acid + H2O | cytosol | - | - | 2123555
MAR01370: glutathione transferase (GSH) | GSH + prostaglandin A2 <=> S-(PGA2)-glutathione | cytosol | 2.5.1.18 | MGST1 or GSTO2 or GSTP1 or MGST2 or GSTZ1 or GSTT2B or GSTM1 or GSTM5 or GSTM3 or MGST3 or PTGES or GSTO1 or HPGDS or GSTM4 or GSTA4 or GSTA3 or GSTA5 or GSTK1 or GSTM2 or GSTA1 or GSTA2 | 9755286
MAR01374: 15-deoxy-delta-12,14-PGJ2 hydrolysis | 15-deoxy-delta-12,14-PGJ2 + H2O <=> delta-12-prostaglandin J2 | cytosol | - | - | -
MAR01376: 15-deoxy-prostaglandin J2 hydrolysis | 15-deoxy-prostaglandin J2 + H2O <=> delta-12-prostaglandin J2 | cytosol | - | - | 11786541, 8521498, 11786541, 8521498
MAR01379: glutathione transferase (delta-12-prostaglandin J2) | delta-12-prostaglandin J2 + GSH <=> S-(9-deoxy-delta9,12-PGD2)-glutathione | cytosol | 2.5.1.18 | MGST1 or GSTO2 or GSTP1 or MGST2 or GSTZ1 or GSTT2B or GSTM1 or GSTM5 or GSTM3 or MGST3 or PTGES or GSTO1 or HPGDS or GSTM4 or GSTA4 or GSTA3 or GSTA5 or GSTK1 or GSTM2 or GSTA1 or GSTA2 | 9755286
MAR01382: aldo-keto reductase (S-(9-deoxy-delta9,12-PGD2)-glutathione) | H+ + NADPH + S-(9-deoxy-delta9,12-PGD2)-glutathione <=> NADP+ + S-(11-OH-9-deoxy-delta9,12-PGD2)-glutathione | cytosol | 1.1.1.188 | AKR1C3 | 9755286
MAR01384: glutathione transferase (9-deoxy-delta12-PGD2) | 9-deoxy-delta12-PGD2 + GSH <=> S-(9-deoxy-delta12-PGD2)-glutathione | cytosol | 2.5.1.18 | MGST1 or GSTO2 or GSTP1 or MGST2 or GSTZ1 or GSTT2B or GSTM1 or GSTM5 or GSTM3 or MGST3 or PTGES or GSTO1 or HPGDS or GSTM4 or GSTA4 or GSTA3 or GSTA5 or GSTK1 or GSTM2 or GSTA1 or GSTA2 | 9755286
MAR01387: aldo-keto reductase (S-(9-deoxy-delta12-PGD2)-glutathione) | H+ + NADPH + S-(9-deoxy-delta12-PGD2)-glutathione <=> NADP+ + S-(11-hydroxy-9-deoxy-delta12-PGD2)-glutathione | cytosol | 1.1.1.188 | AKR1C3 | 9755286
MAR01388: arachidonate 15-lipoxygenase (dihomo-gamma-linolenate) | dihomo-gamma-linolenate + O2 => 15-HpETrE | cytosol | 1.13.11.33 | ALOX15 or ALOX15B | -
MAR01389: 15(S)-HETrE hydrolysis | 15(S)-HETrE + H2O <=> 15-HpETrE + 2 H+ | cytosol | - | - | 10617998, 1329675
MAR01390: prostaglandin-endoperoxide synthase (dihomo-gamma-linolenate) | dihomo-gamma-linolenate + 2 O2 => prostaglandin G1 | cytosol | 1.14.99.1 | PTGS2 or PTGS1 | 9115911, 9732298
MAR01392: prostaglandin-endoperoxide synthase (prostaglandin G1) | H+ + NADPH + prostaglandin G1 => H2O + NADP+ + prostaglandin H1 | cytosol | 1.14.99.1 | PTGS2 or PTGS1 | -
MAR01394: prostaglandin-E synthase (prostaglandin E1) | prostaglandin E1 <=> prostaglandin H1 | cytosol | 5.3.99.3 | PTGES3 or PTGES2 or PTGES | 9732298, 9115911
MAR01391: prostaglandin-endoperoxide synthase (dihomo-gamma-linolenate) | dihomo-gamma-linolenate + 2 O2 => prostaglandin G1 | endoplasmic reticulum | 1.14.99.1 | PTGS2 or PTGS1 | 9115911, 9732298
MAR01393: prostaglandin-endoperoxide synthase (prostaglandin G1) | H+ + NADPH + prostaglandin G1 => H2O + NADP+ + prostaglandin H1 | endoplasmic reticulum | 1.14.99.1 | PTGS2 or PTGS1 | -
MAR01395: scavenger receptor class F (prostaglandin A1) | H2O + prostaglandin A1 <=> prostaglandin E1 | cytosol | 4.2.1.- | SCARF2 | 234423
MAR01398: glutathione transferase (GSH) | GSH + prostaglandin A1 <=> S-(PGA1)-glutathione | cytosol | 2.5.1.18 | MGST1 or GSTO2 or GSTP1 or MGST2 or GSTZ1 or GSTT2B or GSTM1 or GSTM5 or GSTM3 or MGST3 or PTGES or GSTO1 or HPGDS or GSTM4 or GSTA4 or GSTA3 or GSTA5 or GSTK1 or GSTM2 or GSTA1 or GSTA2 | 9755286
MAR01401: prostaglandin-A1 Delta-isomerase (prostaglandin A1) | prostaglandin A1 <=> prostaglandin C1 | cytosol | 5.3.3.9 | - | 234423
MAR01402: prostaglandin-A1 Delta-isomerase (prostaglandin B1) | prostaglandin B1 <=> prostaglandin C1 | cytosol | 5.3.3.9 | - | 234423